Cofactor and Prosthetic Group Biosynthesis in Escherichia coli str. K-12 substr. MG1655 (part 2 of 2)
Subsystem of eco_can_v1 (matthewmoore1/Limonene-Project), a genome-scale metabolic model of Escherichia coli str. K-12 substr. MG1655. It holds 218 reactions and 178 genes.
The model file names no subsystems; reactions are grouped by the subsystem or pathway that their identifiers have in BiGG, VMH, KEGG or MetaCyc, so a group may be only a fragment of its pathway.

reaction | equation | compartment | EC | gene rule | PMID
coproporphyrinogen oxidase (O2 required) | Coproporphyrinogen III + 2 H+ + O2 -> 2 CO2 + 2 H2O + Protoporphyrinogen IX | cytoplasm | 1.3.3.3 | hemF | -
protoporphyrinogen oxidase (aerobic) | 1.5 O2 + Protoporphyrinogen IX -> 3 H2O + Protoporphyrin | cytoplasm | 1.3.3.4 | hemG | -
protoporphyrinogen oxidase (anaerobic) | 3 Fumarate + Protoporphyrinogen IX -> Protoporphyrin + 3 Succinate | cytoplasm | 1.3.3.4 | hemG | -
Oxygen Independent coproporphyrinogen-III oxidase | 2 S-Adenosyl-L-methionine + Coproporphyrinogen III -> 2 CO2 + 2 5'-Deoxyadenosine + 2 L-Methionine + Protoporphyrinogen IX | cytoplasm | 1.3.98.3, 1.3.99.22 | hemN | -
O-Phospho-4-hydroxy-L-threonine:2-oxoglutarate aminotransferase | L-Glutamate + 2-Oxo-3-hydroxy-4-phosphobutanoate <-> 2-Oxoglutarate + O-Phospho-4-hydroxy-L-threonine | cytoplasm | 2.6.1.52 | serC | -
2-succinyl-5-enolpyruvyl-6-hydroxy-3-cyclohexene-1-carboxylate synthase | 2-Oxoglutarate + H+ + Isochorismate -> 2-succinyl-5-enolpyruvyl-6-hydroxy-3-cyclohexene-1-carboxylate + CO2 | cytoplasm | 2.2.1.9 | menD | -
2-succinyl-6-hydroxy-2,4-cyclohexadiene 1-carboxylate synthase | 2-succinyl-5-enolpyruvyl-6-hydroxy-3-cyclohexene-1-carboxylate -> 2-Succinyl-6-hydroxy-2,4-cyclohexadiene-1-carboxylate + Pyruvate | cytoplasm | 4.2.99.20 | menH | -
O-succinylbenzoate-CoA synthase | 2-Succinyl-6-hydroxy-2,4-cyclohexadiene-1-carboxylate -> H2O + o-Succinylbenzoate | cytoplasm | 4.2.1.113 | menC | -
o-succinylbenzoate-CoA ligase | ATP + Coenzyme A + o-Succinylbenzoate -> AMP + Diphosphate + O-Succinylbenzoyl-CoA | cytoplasm | 6.2.1.26 | menE | -
1,4-dihydroxy-2-napthoyl-CoA synthase | H+ + O-Succinylbenzoyl-CoA -> 1,4-dihydroxy-2-napthoyl-CoA + H2O | cytoplasm | - | menB | -
1,4-dihydroxy-2-napthoyl-CoA thioesterase | 1,4-dihydroxy-2-napthoyl-CoA + H2O -> Coenzyme A + 1,4-Dihydroxy-2-naphthoate + H+ | cytoplasm | - | ybgC | -
4-Hydroxy-L-threonine synthase | H2O + O-Phospho-4-hydroxy-L-threonine -> 4-Hydroxy-L-threonine + Phosphate | cytoplasm | 4.2.3, 4.2.3.1 | thrC | -
4-amino-2-methyl-5-phosphomethylpyrimidine synthetase | 5-amino-1-(5-phospho-D-ribosyl)imidazole + H2O + Nicotinamide adenine dinucleotide -> 4-Amino-2-methyl-5-phosphomethylpyrimidine + 2 Formate + 3 H+ + Nicotinamide adenine dinucleotide - reduced | cytoplasm | - | thiC | -
phosphomethylpyrimidine kinase | 4-Amino-2-methyl-5-phosphomethylpyrimidine + ATP -> 2-Methyl-4-amino-5-hydroxymethylpyrimidine diphosphate + ADP | cytoplasm | 2.7.4.7 | thiD | -
2-Methyl-4-amino-5-hydroxymethylpyrimidine diphosphatase | 2-Methyl-4-amino-5-hydroxymethylpyrimidine diphosphate + H2O -> 4-Amino-2-methyl-5-phosphomethylpyrimidine + H+ + Phosphate | cytoplasm | - | cof or nudJ | -
aspartate 1-decarboxylase | L-Aspartate + H+ -> beta-Alanine + CO2 | cytoplasm | 4.1.1.11, 4.1.1.15 | panD | -
pantothenate synthase | beta-Alanine + ATP + (R)-Pantoate -> AMP + H+ + (R)-Pantothenate + Diphosphate | cytoplasm | 6.3.2.1 | panC | -
pantothenate kinase | ATP + (R)-Pantothenate -> D-4'-Phosphopantothenate + ADP + H+ | cytoplasm | 2.7.1.33 | coaA | -
phosphopantothenate-cysteine ligase | D-4'-Phosphopantothenate + CTP + L-Cysteine -> N-((R)-4-Phosphopantothenoyl)-L-cysteine + CMP + H+ + Diphosphate | cytoplasm | 6.3.2.5 | dfp | -
phosphopantothenoylcysteine decarboxylase | N-((R)-4-Phosphopantothenoyl)-L-cysteine + H+ -> CO2 + Pantetheine 4'-phosphate | cytoplasm | 4.1.1.36 | dfp | -
pantetheine-phosphate adenylyltransferase | ATP + H+ + Pantetheine 4'-phosphate -> Dephospho-CoA + Diphosphate | cytoplasm | 2.7.7.3 | coaD | -
dephospho-CoA kinase | ATP + Dephospho-CoA -> ADP + Coenzyme A + H+ | cytoplasm | 2.7.1.24 | coaE | -
triphosphoribosyl-dephospho-CoA synthase | ATP + Dephospho-CoA -> 2'-(5''-triphosphoribosyl)-3'-dephospho-CoA + Adenine | cytoplasm | 2.4.2.52 | citG | -
L-aspartate oxidase | L-Aspartate + Ubiquinone-8 -> H+ + Iminoaspartate + Ubiquinol-8 | cytoplasm | - | nadB | -
quinolinate synthase | Dihydroxyacetone phosphate + Iminoaspartate -> 2 H2O + Phosphate + Quinolinate | cytoplasm | 2.5.1.72 | nadA | -
nicotinate-nucleotide diphosphorylase (carboxylating) | 2 H+ + 5-Phospho-alpha-D-ribose 1-diphosphate + Quinolinate -> CO2 + Nicotinate D-ribonucleotide + Diphosphate | cytoplasm | 2.4.2.19 | nadC | -
Nicotinate-nucleotide dimethylbenzimidazole phosphoribosyltransferase | 5,6-Dimethylbenzimidazole + Nicotinate D-ribonucleotide -> N1-(5-Phospho-alpha-D-ribosyl)-5,6-dimethylbenzimidazole + H+ + Nicotinate | cytoplasm | 2.4.2.21 | cobT | -
alpha-ribazole 5-phosphate phosphatase | N1-(5-Phospho-alpha-D-ribosyl)-5,6-dimethylbenzimidazole + H2O -> Phosphate + N1-(alpha-D-ribosyl)-5,6-dimethylbenzimidazole | cytoplasm | 3.1.3.73 | cobC | -
Adenosylcobalamin 5'-phosphate synthase | Adenosine-GDP-cobinamide + N1-(alpha-D-ribosyl)-5,6-dimethylbenzimidazole -> Adenosylcobalamin + GMP + H+ | cytoplasm | 2.7.8.26 | cobS | -
cob(I)alamin adenosyltransferase | ATP + Cob(I)alamin + H+ <-> Adenosylcobalamin + Inorganic triphosphate | cytoplasm | 2.5.1.17 | btuR | -
Cobinamide adenyltransferase | ATP + Cobinamide + H+ <-> Adenosyl cobinamide + Inorganic triphosphate | cytoplasm | 2.5.1.17 | btuR | -
Adenosyl cobinamide kinase | Adenosyl cobinamide + ATP -> Adenosyl cobinamide phosphate + ADP + H+ | cytoplasm | 2.7.1.156 | cobU | -
Adenosyl cobinamide phosphate guanyltransferase | Adenosyl cobinamide phosphate + GTP + H+ -> Adenosine-GDP-cobinamide + Diphosphate | cytoplasm | 2.7.7.62 | cobU | -
nicotinic acid mononucleotide pyrophosphorylase | ATP + H2O + Nicotinate + 5-Phospho-alpha-D-ribose 1-diphosphate -> ADP + Nicotinate D-ribonucleotide + Phosphate + Diphosphate | cytoplasm | 6.3.4.21 | pncB | -
L-aspartate oxidase | L-Aspartate + Menaquinone 8 -> H+ + Iminoaspartate + Menaquinol 8 | cytoplasm | - | nadB | -
L-aspartate oxidase | L-Aspartate + Fumarate -> H+ + Iminoaspartate + Succinate | cytoplasm | 1.5.99 | nadB | -
L-aspartate oxidase | L-Aspartate + O2 -> Hydrogen peroxide + H+ + Iminoaspartate | cytoplasm | 1.4.3.16 | nadB | -
Biotin sulfoxide reductase | d-biotin d-sulfoxide + H+ + Nicotinamide adenine dinucleotide - reduced -> Biotin + H2O + Nicotinamide adenine dinucleotide | cytoplasm | - | bisC | -
Biotin sulfoxide reductase | d-biotin d-sulfoxide + H+ + Nicotinamide adenine dinucleotide phosphate - reduced -> Biotin + H2O + Nicotinamide adenine dinucleotide phosphate | cytoplasm | 1.-.-.- | bisC | -
Chorismate pyruvate lyase | chorismate -> 4-Hydroxybenzoate + Pyruvate | cytoplasm | 4.1.3.40 | ubiC | -
cyclic pyranopterin monophosphate synthase | GTP + H2O -> cyclic pyranopterin monophosphate + Diphosphate | cytoplasm | 4.1.99.18 | moaA and moaC | -
3,4-Dihydroxy-2-butanone-4-phosphate synthase | D-Ribulose 5-phosphate -> 3,4-dihydroxy-2-butanone 4-phosphate + Formate + H+ | cytoplasm | 4.1.99.12 | ribB | -
riboflavin synthase | 4-(1-D-Ribitylamino)-5-aminouracil + 3,4-dihydroxy-2-butanone 4-phosphate -> 6,7-Dimethyl-8-(1-D-ribityl)lumazine + 2 H2O + Phosphate | cytoplasm | 2.5.1.78, 2.5.1.9 | ribC | -
riboflavin synthase | 2 6,7-Dimethyl-8-(1-D-ribityl)lumazine -> 4-(1-D-Ribitylamino)-5-aminouracil + Riboflavin | cytoplasm | 2.5.1.9 | ribE | -
flavin reductase | H+ + Nicotinamide adenine dinucleotide phosphate - reduced + Riboflavin -> Nicotinamide adenine dinucleotide phosphate + Reduced riboflavin | cytoplasm | 1.5.1.30, 1.5.1.41 | fre or (cysI and cysJ) | -
flavin reductase (NAD) | H+ + Nicotinamide adenine dinucleotide - reduced + Riboflavin -> Nicotinamide adenine dinucleotide + Reduced riboflavin | cytoplasm | 1.5.1.36, 1.5.1.41 | fre | -
riboflavin kinase | ATP + Riboflavin -> ADP + FMN + H+ | cytoplasm | 2.7.1.26 | ribF | -
FMN adenylyltransferase | ATP + FMN + H+ -> Flavin adenine dinucleotide oxidized + Diphosphate | cytoplasm | 2.7.7.2 | ribF | -
FMN reductase | FMN + H+ + Nicotinamide adenine dinucleotide - reduced -> Reduced FMN + Nicotinamide adenine dinucleotide | cytoplasm | 1.5.1.-, 1.5.1.36, 1.5.1.39 | ssuE or fre | -
FMN reductase | FMN + H+ + Nicotinamide adenine dinucleotide phosphate - reduced -> Reduced FMN + Nicotinamide adenine dinucleotide phosphate | cytoplasm | 1.5.1.-, 1.5.1.38, 1.5.1.39 | fre or ssuE or (cysI and cysJ) | -
2,3-dihydroxybenzoylserine hydrolase | 2,3-dihydroxybenzoylserine + H2O -> 2,3-Dihydroxybenzoate + L-Serine | cytoplasm | - | - | -
2,3-dihydro-2,3-dihydroxybenzoate dehydrogenase | 2,3-Dihydro-2,3-dihydroxybenzoate + Nicotinamide adenine dinucleotide <-> 2,3-Dihydroxybenzoate + H+ + Nicotinamide adenine dinucleotide - reduced | cytoplasm | 1.3.1.28 | entA | -
2,3-dihydroxybenzoate adenylate synthase | 2,3-Dihydroxybenzoate + ATP + H+ -> (2,3-Dihydroxybenzoyl)adenylate + Diphosphate | cytoplasm | 2.7.7.58 | entE | -
enterochelin synthase | 3 (2,3-Dihydroxybenzoyl)adenylate + 3 L-seryl-AMP -> 6 AMP + Enterochelin + 9 H+ | cytoplasm | - | entD | -
(L-seryl)adenylate synthase | ATP + H+ + L-Serine <-> Diphosphate + L-seryl-AMP | cytoplasm | - | entF | -
1-Deoxy-D-xylulose kinase | ATP + 1-deoxy-D-xylulose -> ADP + 1-deoxy-D-xylulose 5-phosphate + H+ | cytoplasm | 2.7.1 | xylB | -
Erythrose 4-phosphate dehydrogenase | D-Erythrose 4-phosphate + H2O + Nicotinamide adenine dinucleotide <-> 4-Phospho-D-erythronate + 2 H+ + Nicotinamide adenine dinucleotide - reduced | cytoplasm | 1.2.1.72 | epd or gapA | -
Erythronate 4-phosphate (4per) dehydrogenase | 4-Phospho-D-erythronate + Nicotinamide adenine dinucleotide <-> H+ + Nicotinamide adenine dinucleotide - reduced + 2-Oxo-3-hydroxy-4-phosphobutanoate | cytoplasm | 1.1.1.290 | pdxB | -
FAD reductase | Flavin adenine dinucleotide oxidized + H+ + Nicotinamide adenine dinucleotide - reduced -> Flavin adenine dinucleotide reduced + Nicotinamide adenine dinucleotide | cytoplasm | 1.5.1.36, 1.5.1.37, 1.5.1.45 | fre | -
FAD reductase | Flavin adenine dinucleotide oxidized + H+ + Nicotinamide adenine dinucleotide phosphate - reduced -> Flavin adenine dinucleotide reduced + Nicotinamide adenine dinucleotide phosphate | cytoplasm | 1.5.1.30, 1.5.1.45 | cysI and cysJ | -
GDP diphosphokinase | ATP + GDP -> AMP + H+ + Guanosine 3',5'-bis(diphosphate) | cytoplasm | 2.7.6.5 | relA or spoT | -
guanosine-3',5'-bis(diphosphate) 3'-diphosphatase | H2O + Guanosine 3',5'-bis(diphosphate) -> GDP + Diphosphate | cytoplasm | 3.1.7.2 | spoT | -
glutathione hydralase (periplasmic) | Reduced glutathione + H2O -> Cys-Gly + L-Glutamate | periplasm | 3.4.19, 3.4.19.13 | ggt | -
GTP cyclohydrolase I | GTP + H2O -> 2-Amino-4-hydroxy-6-(erythro-1,2,3-trihydroxypropyl)dihydropteridine triphosphate + Formate + H+ | cytoplasm | 3.5.4.16 | folE | -
6-carboxy-5,6,7,8-tetrahydropterin synthase | 2-Amino-4-hydroxy-6-(erythro-1,2,3-trihydroxypropyl)dihydropteridine triphosphate + H2O -> Acetaldehyde + 6-carboxy-5,6,7,8-tetrahydropterin + H+ + Inorganic triphosphate | cytoplasm | 4.1.2.50 | queD | -
7-deaza-7-carboxyguanine synthase | 6-carboxy-5,6,7,8-tetrahydropterin + H+ -> 7-deaza-7-carboxyguanine + Ammonium | cytoplasm | 4.3.99.3 | - | -
7-cyano-7-carbaguanine synthase | ATP + 7-deaza-7-carboxyguanine + Ammonium -> ADP + H2O + H+ + Phosphate + 7-cyano-7-carbaguanine | cytoplasm | 6.3.4.20 | queC | -
7-cyano-7-deazaguanine reductase | 3 H+ + 2 Nicotinamide adenine dinucleotide phosphate - reduced + 7-cyano-7-carbaguanine -> 2 Nicotinamide adenine dinucleotide phosphate + 7-aminomethyl-7-deazaguanine | cytoplasm | 1.7.1.13 | queF | -
dihydroneopterin triphosphate 2'-epimerase | 2-Amino-4-hydroxy-6-(erythro-1,2,3-trihydroxypropyl)dihydropteridine triphosphate <-> dihydromonapterin-triphosphate | cytoplasm | 5.1.99. | folX | -
Dihydroneopterin triphosphate pyrophosphatase | 2-Amino-4-hydroxy-6-(erythro-1,2,3-trihydroxypropyl)dihydropteridine triphosphate + H2O -> Dihydroneopterin monophosphate + H+ + Diphosphate | cytoplasm | 3.6.1.67 | mutT or nudB | -
Dihydroneopterin monophosphate dephosphorylase | Dihydroneopterin monophosphate + H2O -> Dihydroneopterin + Phosphate | cytoplasm | 3.6.1, 3.6.1.- | - | -
dihydroneopterin aldolase reversible | Dihydroneopterin <-> 6-hydroxymethyl dihydropterin + Glycolaldehyde | cytoplasm | 4.1.2.25 | folB | -
6-hydroxymethyl-dihydropterin pyrophosphokinase | 6-hydroxymethyl dihydropterin + ATP -> 6-hydroxymethyl-dihydropterin pyrophosphate + AMP + H+ | cytoplasm | 2.7.6.3 | folK | -
Dihydroneopterin epimerase | Dihydroneopterin <-> Dihydromonapterin | cytoplasm | - | folB | -
Dihydromonapterin reductase | Dihydromonapterin + H+ + Nicotinamide adenine dinucleotide phosphate - reduced -> Nicotinamide adenine dinucleotide phosphate + Tetrahydromonapterin | cytoplasm | - | folM | -
GTP cyclohydrolase II (25drapp) | GTP + 3 H2O -> 2,5-Diamino-6-(ribosylamino)-4-(3H)-pyrimidinone 5'-phosphate + Formate + 2 H+ + Diphosphate | cytoplasm | 3.5.4.25 | ribA | -
diaminohydroxyphosphoribosylaminopryrimidine deaminase (25drapp) | 2,5-Diamino-6-(ribosylamino)-4-(3H)-pyrimidinone 5'-phosphate + H2O + H+ -> 5-Amino-6-(5'-phosphoribosylamino)uracil + Ammonium | cytoplasm | 3.5.4.26 | ribD | -
5-amino-6-(5-phosphoribosylamino)uracil reductase | 5-Amino-6-(5'-phosphoribosylamino)uracil + H+ + Nicotinamide adenine dinucleotide phosphate - reduced -> 5-Amino-6-(5'-phosphoribitylamino)uracil + Nicotinamide adenine dinucleotide phosphate | cytoplasm | 1.1.1.193 | ribD | -
pyrimidine phosphatase | 5-Amino-6-(5'-phosphoribitylamino)uracil + H2O -> 4-(1-D-Ribitylamino)-5-aminouracil + Phosphate | cytoplasm | 3.1.3.-, 3.1.3.104 | - | -
GTP diphosphokinase | ATP + GTP -> AMP + Guanosine 3'-diphosphate 5'-triphosphate + H+ | cytoplasm | 2.7.6.5 | relA | -
guanosine 3'-diphosphate 5'-triphosphate 3'-diphosphatase | Guanosine 3'-diphosphate 5'-triphosphate + H2O -> GTP + Diphosphate | cytoplasm | 3.1.7.2 | spoT | -
guanosine-5'-triphosphate,3'-diphosphate diphosphatase | Guanosine 3'-diphosphate 5'-triphosphate + H2O -> H+ + Phosphate + Guanosine 3',5'-bis(diphosphate) | cytoplasm | 3.6.1.11, 3.6.1.40 | gpp | -
hydroxyethylthiazole kinase | 4-Methyl-5-(2-hydroxyethyl)-thiazole + ATP -> 4-Methyl-5-(2-phosphoethyl)-thiazole + ADP + H+ | cytoplasm | 2.7.1.50 | thiM | -
hydroxymethylpyrimidine kinase (ATP) | 4-Amino-5-hydroxymethyl-2-methylpyrimidine + ATP -> 4-Amino-2-methyl-5-phosphomethylpyrimidine + ADP + H+ | cytoplasm | 2.7.1.49 | thiD or pdxK | -
isochorismate synthase | chorismate <-> Isochorismate | cytoplasm | 5.4.4.2 | menF | -
isochorismatase | H2O + Isochorismate -> 2,3-Dihydro-2,3-dihydroxybenzoate + Pyruvate | cytoplasm | 3.3.2.1 | entB | -
Lipoate-ATP adenylate transferase | ATP + Lipoate -> lipoyl-AMP + Diphosphate | cytoplasm | 2.7.7.63, 6.3.1.20 | lplA | -
Lipoyl-adenylate protein ligase | lipoyl-AMP -> AMP + lipoate (protein bound) | cytoplasm | - | lplA | -
Lipoyl(octanoyl) transferase | H+ + Octanoyl-ACP (n-C8:0ACP) -> acyl carrier protein + octanoate (protein bound) | cytoplasm | - | lipB | -
Malonyl-CoA methyltransferase | S-Adenosyl-L-methionine + Malonyl-CoA -> S-Adenosyl-L-homocysteine + malonyl-CoA methyl ester | cytoplasm | - | bioC | -
3-Oxo-glutaryl-[ACP] methyl ester synthase | H+ + Malonyl-[acyl-carrier protein] + malonyl-CoA methyl ester -> CO2 + Coenzyme A + 3-Oxo-glutaryl-[acyl-carrier protein] methyl ester | cytoplasm | - | fabH | -
3-Oxo-glutaryl-[ACP] methyl ester reductase | H+ + Nicotinamide adenine dinucleotide phosphate - reduced + 3-Oxo-glutaryl-[acyl-carrier protein] methyl ester -> 3-Hydroxyglutaryl-[acyl-carrier protein] methyl ester + Nicotinamide adenine dinucleotide phosphate | cytoplasm | - | fabG | -
3-Oxo-glutaryl-[ACP] methyl ester dehydratase | 3-Hydroxyglutaryl-[acyl-carrier protein] methyl ester -> Enoylglutaryl-[acyl-carrier protein] methyl ester + H2O | cytoplasm | 4.2.1.59 | fabZ | -
Enoylglutaryl-[ACP] methyl ester reductase | Enoylglutaryl-[acyl-carrier protein] methyl ester + H+ + Nicotinamide adenine dinucleotide phosphate - reduced -> Glutaryl-[acyl-carrier protein] methyl ester + Nicotinamide adenine dinucleotide phosphate | cytoplasm | 1.3.1.10 | fabI | -
3-Oxo-pimeloyl-[ACP] methyl ester synthase | Glutaryl-[acyl-carrier protein] methyl ester + H+ + Malonyl-[acyl-carrier protein] -> acyl carrier protein + CO2 + 3-Oxo-pimeloyl-[acyl-carrier protein] methyl ester | cytoplasm | - | fabB | -
3-Oxo-pimeloyl-[ACP] methyl ester reductase | H+ + Nicotinamide adenine dinucleotide phosphate - reduced + 3-Oxo-pimeloyl-[acyl-carrier protein] methyl ester -> 3-Hydroxypimeloyl-[acyl-carrier protein] methyl ester + Nicotinamide adenine dinucleotide phosphate | cytoplasm | - | fabG | -
3-Oxo-pimeloyl-[ACP] methyl ester dehydratase | 3-Hydroxypimeloyl-[acyl-carrier protein] methyl ester -> Enoylpimeloyl-[acyl-carrier protein] methyl ester + H2O | cytoplasm | 4.2.1.59 | fabZ | -
Enoylpimeloyl-[ACP] methyl ester reductase | Enoylpimeloyl-[acyl-carrier protein] methyl ester + H+ + Nicotinamide adenine dinucleotide phosphate - reduced -> Nicotinamide adenine dinucleotide phosphate + Pimeloyl-[acyl-carrier protein] methyl ester | cytoplasm | 1.3.1.10 | fabI | -
Pimeloyl-[ACP] methyl ester esterase | H2O + Pimeloyl-[acyl-carrier protein] methyl ester -> Methanol + Pimeloyl-[acyl-carrier protein] | cytoplasm | 3.1.1.85 | bioH | -
3-methyl-2-oxobutanoate hydroxymethyltransferase | 3-Methyl-2-oxobutanoate + H2O + 5,10-Methylenetetrahydrofolate -> 2-Dehydropantoate + 5,6,7,8-Tetrahydrofolate | cytoplasm | 2.1.2.11 | panB | -
2-dehydropantoate 2-reductase | 2-Dehydropantoate + H+ + Nicotinamide adenine dinucleotide phosphate - reduced -> Nicotinamide adenine dinucleotide phosphate + (R)-Pantoate | cytoplasm | 1.1.1.169 | panE or ilvC | -
NAD diphosphatase | H2O + Nicotinamide adenine dinucleotide -> AMP + 2 H+ + NMN | cytoplasm | 3.6.1.22, 3.6.1.9 | nudC or ligA | -
nicotinamide-nucleotide adenylyltransferase | ATP + H+ + NMN -> Nicotinamide adenine dinucleotide + Diphosphate | cytoplasm | 2.7.7.1, 2.7.7.18 | nadR or nadD | -
nicotinamide-nucleotide amidase | H2O + NMN -> Ammonium + Nicotinate D-ribonucleotide | cytoplasm | 3.5.1.42 | - | -
NMN nucleosidase | H2O + NMN -> H+ + Nicotinamide + alpha-D-Ribose 5-phosphate | cytoplasm | 3.2.2.14 | - | -
nicotinamidase | H2O + Nicotinamide -> Nicotinate + Ammonium | cytoplasm | 3.5.1.19 | pncA | -
NAD kinase | ATP + Nicotinamide adenine dinucleotide -> ADP + H+ + Nicotinamide adenine dinucleotide phosphate | cytoplasm | 2.7.1.23 | nadK | -
NAD nucleosidase | H2O + Nicotinamide adenine dinucleotide -> ADPribose + H+ + Nicotinamide | cytoplasm | 3.2.2.5, 3.2.2.6, 3.5.1.- | - | -
NADP phosphatase | H2O + Nicotinamide adenine dinucleotide phosphate -> Nicotinamide adenine dinucleotide + Phosphate | cytoplasm | 3.1.3.-, 3.1.3.1, 3.1.3.2 | - | -
NAD synthase (nh3) | ATP + Deamino-NAD+ + Ammonium -> AMP + H+ + Nicotinamide adenine dinucleotide + Diphosphate | cytoplasm | 6.3.1.5, 6.3.5.1 | nadE | -
Octanoate non-lipoylated apo domain ligase | ATP + H+ + octanoate (n-C8:0) -> AMP + octanoate (protein bound) + Diphosphate | cytoplasm | - | lplA | -
thiamine kinase | ATP + Thiamin -> ADP + H+ + Thiamin monophosphate | cytoplasm | 2.7.1.89 | thiK | -
tyrosine lyase | S-Adenosyl-L-methionine + Nicotinamide adenine dinucleotide phosphate - reduced + L-Tyrosine -> p-Cresol + 5'-Deoxyadenosine + dehydroglycine + H+ + L-Methionine + Nicotinamide adenine dinucleotide phosphate | cytoplasm | 4.1.99.19 | thiG | -